AGORA2 Streptococcus pneumoniae GA41277: Glutathione metabolism
Organism: Streptococcus pneumoniae GA41277
5 reactions and 3 genes.

reaction | equation | compartment | EC | gene rule | PMID
AMPTASECG: Alanyl Aminopeptidase (Cys-Gly) | L-cysteinylglycine + H2O → L-cysteine + Glycine | cytosol | 3.4.11.1, 3.4.11.2, 3.4.11.23, 3.4.13.-, 3.4.13.18 | SPAR67_RS08850 or SPAR67_RS04845 | -
GLUCYS: Gamma-Glutamylcysteine Synthetase | ATP + L-cysteine + L-glutamate → ADP + gamma-L-Glutamyl-L-cysteine + H+ + phosphate | cytosol | 6.3.2.2 | - | -
GTHS: Glutathione Synthetase | ATP + gamma-L-Glutamyl-L-cysteine + Glycine → ADP + Reduced glutathione + H+ + phosphate | cytosol | 6.3.2.3 | - | -
GTHRD: glutathione disulfide reductase | 2 Reduced glutathione + NADP+ ⇌ Oxidized glutathione + H+ + NADPH | cytosol | 1.8.1.7 | SPAR67_RS07395 | -
GGTA: Gamma-glutamyltransferase | L-cysteinylglycine + L-glutamate → Reduced glutathione + H2O | cytosol | 2.3.2.2 | - | -